# Thiamine metabolism - Corallococcus macrosporus DSM 14697
KEGG pathway mmas00730
Organism: Corallococcus macrosporus DSM 14697 (Prokaryotes > Bacteria > Myxococcota > Corallococcus)
The steps and any description are KEGG's general ones. This genome's genes are matched to them by orthology.
Class: Metabolism > Metabolism of cofactors and vitamins

[Thiamine biosynthesis, prokaryotes, AIR (+ DXP/glycine) => TMP/TPP (module M00895, partly present)]
(1) Sulfur-carrier protein => Adenylyl-[sulfur-carrier protein]. Reaction R07459. No gene is listed for this step.
(2) Adenylyl-[sulfur-carrier protein] => Thiocarboxy-[sulfur-carrier protein]. Reaction R07461. No gene is listed for this step.
(3) New starting compound: Glycine => Iminoglycine. Glycine + Oxygen <=> Iminoglycine + Hydrogen peroxide (R07463, EC 1.4.3.19). Catalysed by glycine oxidase: MYMAC_004141, MYMAC_005267, MYMAC_004450.
(4) 1-Deoxy-D-xylulose 5-phosphate + Iminoglycine + Thiocarboxy-[sulfur-carrier protein] => 2-[(2R,5Z)-2-Carboxy-4-methylthiazol-5(2H)-ylidene]ethyl phosphate. Reaction R10247. No gene is listed for this step.
(5) 2-[(2R,5Z)-2-Carboxy-4-methylthiazol-5(2H)-ylidene]ethyl phosphate => 2-(2-Carboxy-4-methylthiazol-5-yl)ethyl phosphate. Reaction R09977. No gene is listed for this step.
(6) New starting compound: Aminoimidazole ribotide => 4-Amino-2-methyl-5-(phosphooxymethyl)pyrimidine. Aminoimidazole ribotide + S-Adenosyl-L-methionine <=> 4-Amino-2-methyl-5-(phosphooxymethyl)pyrimidine + 5'-Deoxyadenosine + L-Methionine + Formate + CO (R03472, EC 4.1.99.17). Catalysed by phosphomethylpyrimidine synthase: MYMAC_004145.
(7) 4-Amino-2-methyl-5-(phosphooxymethyl)pyrimidine => 4-Amino-5-hydroxymethyl-2-methylpyrimidine diphosphate. ATP + 4-Amino-2-methyl-5-(phosphooxymethyl)pyrimidine <=> ADP + 4-Amino-5-hydroxymethyl-2-methylpyrimidine diphosphate (R04509, EC 2.7.4.7). Catalysed by hydroxymethylpyrimidine/phosphomethylpyrimidine kinase: MYMAC_004969, MYMAC_002259.
(8) 4-Amino-5-hydroxymethyl-2-methylpyrimidine diphosphate + 2-(2-Carboxy-4-methylthiazol-5-yl)ethyl phosphate => Thiamin monophosphate. 4-Amino-5-hydroxymethyl-2-methylpyrimidine diphosphate + 2-(2-Carboxy-4-methylthiazol-5-yl)ethyl phosphate <=> Thiamin monophosphate + Diphosphate + CO2 (R10712, EC 2.5.1.3). Catalysed by thiamine-phosphate pyrophosphorylase: MYMAC_003225, MYMAC_004971.
(9) Thiamin monophosphate => Thiamin diphosphate. ATP + Thiamin monophosphate <=> ADP + Thiamin diphosphate (R00617, EC 2.7.4.16). Catalysed by thiamine-monophosphate kinase: MYMAC_006386.

[Thiamine salvage pathway, HMP/HET => TMP (module M00899, partly present)]
(1) 5-(2-Hydroxyethyl)-4-methylthiazole => 4-Methyl-5-(2-phosphooxyethyl)thiazole. Reaction R04448. No gene is listed for this step.
(2) New starting compound: 4-Amino-5-hydroxymethyl-2-methylpyrimidine => 4-Amino-2-methyl-5-(phosphooxymethyl)pyrimidine. ATP + 4-Amino-5-hydroxymethyl-2-methylpyrimidine <=> ADP + 4-Amino-2-methyl-5-(phosphooxymethyl)pyrimidine (R03471, EC 2.7.1.49). Catalysed by hydroxymethylpyrimidine/phosphomethylpyrimidine kinase: MYMAC_004969, MYMAC_002259.
(3) 4-Amino-2-methyl-5-(phosphooxymethyl)pyrimidine => 4-Amino-5-hydroxymethyl-2-methylpyrimidine diphosphate. Reaction R04509 (MYMAC_004969, MYMAC_002259), as in step 7 of module M00895.
(4) 4-Amino-5-hydroxymethyl-2-methylpyrimidine diphosphate + 4-Methyl-5-(2-phosphooxyethyl)thiazole => Thiamin monophosphate. 4-Amino-5-hydroxymethyl-2-methylpyrimidine diphosphate + 4-Methyl-5-(2-phosphooxyethyl)thiazole <=> Diphosphate + Thiamin monophosphate (R03223, EC 2.5.1.3). Catalysed by thiamine-phosphate pyrophosphorylase: MYMAC_003225, MYMAC_004971.

[Further reactions]
- Thiamin monophosphate => Thiamine. Thiamin monophosphate + H2O <=> Thiamine + Orthophosphate (R02135, EC 3.1.3.100). Catalysed by ribosome biogenesis GTPase / thiamine phosphate phosphatase: MYMAC_002246.
- Thiamin diphosphate => Thiamin monophosphate. Thiamin diphosphate + H2O <=> Thiamin monophosphate + Orthophosphate (R00615, EC 3.6.1.-). Catalysed by ribosome biogenesis GTPase / thiamine phosphate phosphatase: MYMAC_002246.
- Thiamin diphosphate => Thiamin triphosphate. Thiamin diphosphate + ADP <=> Thiamin triphosphate + AMP (R11319, EC 2.7.4.3). Catalysed by adenylate kinase: MYMAC_003277.
- Thiamine => 5-(2-Hydroxyethyl)-4-methylthiazole. Thiamine + Pyridine <=> Heteropyrithiamine + 5-(2-Hydroxyethyl)-4-methylthiazole (R02863, EC 2.5.1.2). Catalysed by thiamine pyridinylase: MYMAC_004429.
- D-Glyceraldehyde 3-phosphate + Pyruvate => 1-Deoxy-D-xylulose 5-phosphate. Pyruvate + D-Glyceraldehyde 3-phosphate <=> 1-Deoxy-D-xylulose 5-phosphate + CO2 (R05636, EC 2.2.1.7). Catalysed by 1-deoxy-D-xylulose-5-phosphate synthase: MYMAC_004533.
- [Enzyme]-cysteine + L-Cysteine => [Enzyme]-S-sulfanylcysteine. [Enzyme]-cysteine + L-Cysteine <=> [Enzyme]-S-sulfanylcysteine + L-Alanine (R07460, EC 2.8.1.7). Catalysed by cysteine desulfurase: MYMAC_004879, MYMAC_002933.
